A KEGG organism pathway
Organism: Mycobacteroides abscessus subsp. bolletii 50594 (Prokaryotes > Bacteria > Actinomycetota > Mycobacteroides)
Genes are placed on KEGG's reference pathway by orthology. The organism may not use every step.

[Reactions]
  3-Hydroxy-3-(4-methylpent-3-en-1-yl)glutaryl-CoA => 7-Methyl-3-oxo-6-octenoyl-CoA. 3-Hydroxy-3-(4-methylpent-3-en-1-yl)glutaryl-CoA <=> 7-Methyl-3-oxo-6-octenoyl-CoA + Acetate (R08090, EC 4.1.3.4). Catalysed by hydroxymethylglutaryl-CoA lyase: MASS_4678.
  7-Methyl-3-oxo-6-octenoyl-CoA => 5-Methylhex-4-enoyl-CoA. 7-Methyl-3-oxo-6-octenoyl-CoA + CoA <=> 5-Methylhex-4-enoyl-CoA + Acetyl-CoA (R08091, EC 2.3.1.16). Catalysed by acetyl-CoA acyltransferase: MASS_0372, MASS_0570, MASS_0582, MASS_0983, MASS_1851, MASS_2887, MASS_3484.
  (2E)-5-Methylhexa-2,4-dienoyl-CoA => 3-Hydroxy-5-methylhex-4-enoyl-CoA. (2E)-5-Methylhexa-2,4-dienoyl-CoA + H2O <=> 3-Hydroxy-5-methylhex-4-enoyl-CoA (R08093, EC 4.2.1.17). Catalysed by enoyl-CoA hydratase: MASS_1183, MASS_2683, MASS_3322; 3-hydroxyacyl-CoA dehydrogenase / enoyl-CoA hydratase / 3-hydroxybutyryl-CoA epimerase: MASS_0862.
  3-Hydroxy-5-methylhex-4-enoyl-CoA => 5-Methyl-3-oxo-4-hexenoyl-CoA. 3-Hydroxy-5-methylhex-4-enoyl-CoA + NAD+ <=> 5-Methyl-3-oxo-4-hexenoyl-CoA + NADH + H+ (R08094, EC 1.1.1.35). Catalysed by 3-hydroxyacyl-CoA dehydrogenase / enoyl-CoA hydratase / 3-hydroxybutyryl-CoA epimerase: MASS_0862.
  5-Methyl-3-oxo-4-hexenoyl-CoA => 3-Methylcrotonyl-CoA. 5-Methyl-3-oxo-4-hexenoyl-CoA + CoA <=> 3-Methylcrotonyl-CoA + Acetyl-CoA (R08095, EC 2.3.1.16). Catalysed by acetyl-CoA acyltransferase: MASS_0372, MASS_0570, MASS_0582, MASS_0983, MASS_1851, MASS_2887, MASS_3484.
  cis-2-Methyl-5-isopropylhexa-2,5-dienoyl-CoA => 3-Hydroxy-2,6-dimethyl-5-methylene-heptanoyl-CoA. cis-2-Methyl-5-isopropylhexa-2,5-dienoyl-CoA + H2O <=> 3-Hydroxy-2,6-dimethyl-5-methylene-heptanoyl-CoA (R06411, EC 4.2.1.17). Catalysed by enoyl-CoA hydratase: MASS_1183, MASS_2683, MASS_3322; 3-hydroxyacyl-CoA dehydrogenase / enoyl-CoA hydratase / 3-hydroxybutyryl-CoA epimerase: MASS_0862.
  trans-2-Methyl-5-isopropylhexa-2,5-dienoyl-CoA => 3-Hydroxy-2,6-dimethyl-5-methylene-heptanoyl-CoA. trans-2-Methyl-5-isopropylhexa-2,5-dienoyl-CoA + H2O <=> 3-Hydroxy-2,6-dimethyl-5-methylene-heptanoyl-CoA (R06412, EC 4.2.1.17). Catalysed by enoyl-CoA hydratase: MASS_1183, MASS_2683, MASS_3322; 3-hydroxyacyl-CoA dehydrogenase / enoyl-CoA hydratase / 3-hydroxybutyryl-CoA epimerase: MASS_0862.
  Links (R)-(+)-Citronellal and Citronellate. (R)-(+)-Citronellal + NAD+ + H2O <=> Citronellate + NADH + H+ (R08087, EC 1.2.1.-). Catalysed by citronellol/citronellal dehydrogenase: MASS_3958.
  Citronellyl-CoA => Geranoyl-CoA. Citronellyl-CoA + Acceptor <=> Geranoyl-CoA + Reduced acceptor (R08089, EC 1.3.99.-). Catalysed by citronellyl-CoA dehydrogenase: MASS_1838.
  Links (S)-(-)-Citronellal and Citronellate. (S)-(-)-Citronellal + NAD+ + H2O <=> Citronellate + NADH + H+ (R08096, EC 1.2.1.-). Catalysed by citronellol/citronellal dehydrogenase: MASS_3958.
  Links beta-Citronellol and (R)-(+)-Citronellal. beta-Citronellol + NAD+ <=> (R)-(+)-Citronellal + NADH + H+ (R10125, EC 1.1.1.-). Catalysed by citronellol/citronellal dehydrogenase: MASS_3958.
  Links (-)-Citronellol and (S)-(-)-Citronellal. (-)-Citronellol + NAD+ <=> (S)-(-)-Citronellal + NADH + H+ (R10126, EC 1.1.1.-). Catalysed by citronellol/citronellal dehydrogenase: MASS_3958.

This pathway is Pinene, camphor and geraniol degradation - Mycobacteroides abscessus subsp. bolletii 50594.
KEGG pathway mabb00907
Class: Metabolism > Metabolism of terpenoids and polyketides
